A KEGG organism pathway
Organism: Sporosarcina oncorhynchi (Prokaryotes > Bacteria > Bacilli > Sporosarcina) (part 6 of 6)
Derived from the reference map by orthology, which does not show that the pathway is active here.

Further reactions
  D-Tagatose 6-phosphate <=> D-Tagatose 1,6-bisphosphate. CTP + D-Tagatose 6-phosphate <=> CDP + D-Tagatose 1,6-bisphosphate (R03237, EC 2.7.1.11). Catalysed by 6-phosphofructokinase 1: pfkA.
  D-Tagatose 6-phosphate <=> D-Tagatose 1,6-bisphosphate. UTP + D-Tagatose 6-phosphate <=> UDP + D-Tagatose 1,6-bisphosphate (R03238, EC 2.7.1.11). Catalysed by 6-phosphofructokinase 1: pfkA.
  D-Tagatose 6-phosphate <=> D-Tagatose 1,6-bisphosphate. ITP + D-Tagatose 6-phosphate <=> IDP + D-Tagatose 1,6-bisphosphate (R03239, EC 2.7.1.11). Catalysed by 6-phosphofructokinase 1: pfkA.
  myo-Inositol 4-phosphate <=> myo-Inositol. myo-Inositol 4-phosphate + H2O <=> myo-Inositol + Orthophosphate (R01186, EC 3.1.3.25). Catalysed by myo-inositol-1(or 4)-monophosphatase: QWT69_09795.
  4-Aminobutyraldehyde <=> 4-Aminobutanoate. 4-Aminobutyraldehyde + NADP+ + H2O <=> 4-Aminobutanoate + NADPH + H+ (R01986, EC 1.2.1.3). Catalysed by aldehyde dehydrogenase (NAD+): QWT69_03125, QWT69_13680.
  4-Aminobutyraldehyde <=> 4-Aminobutanoate. 4-Aminobutyraldehyde + NAD+ + H2O <=> 4-Aminobutanoate + NADH + H+ (R02549, EC 1.2.1.3). Catalysed by aldehyde dehydrogenase (NAD+): QWT69_03125, QWT69_13680.
  Putrescine <=> N-Acetylputrescine. Acetyl-CoA + Putrescine <=> CoA + N-Acetylputrescine (R01154, EC 2.3.1.57). Catalysed by diamine N-acetyltransferase: QWT69_04350, QWT69_12905.
  Agmatine <=> N1-[(S)-3-amino-3-carboxypropyl]agmatine. N1-[(S)-3-amino-3-carboxypropyl]agmatine + NADP+ + H2O <=> Agmatine + L-Aspartate 4-semialdehyde + NADPH + H+ (R13291, EC 1.5.1.55). Catalysed by carboxyaminopropylagmatine dehydrogenase: QWT69_10325.
  N1-[(S)-3-amino-3-carboxypropyl]agmatine <=> N1-(3-Aminopropyl)agmatine. N1-[(S)-3-amino-3-carboxypropyl]agmatine <=> N1-(3-Aminopropyl)agmatine + CO2 (R13284, EC 4.1.1.127). Catalysed by carboxyaminopropylagmatine decarboxylase: nspC (QWT69_10330).
  5-Hydroxy-N-formylkynurenine <=> 5-Hydroxykynurenine. 5-Hydroxy-N-formylkynurenine + H2O <=> 5-Hydroxykynurenine + Formate (R04911, EC 3.5.1.9). Catalysed by arylformamidase: kynB.
  L-Glutamate 5-semialdehyde <=> L-Glutamate. L-Glutamate 5-semialdehyde + NAD+ + H2O <=> L-Glutamate + NADH + H+ (R00245, EC 1.2.1.88). Catalysed by 1-pyrroline-5-carboxylate dehydrogenase: pruA.
  3'-Phosphoadenylyl sulfate <=> Adenylyl sulfate. 3'-Phosphoadenylyl sulfate + H2O <=> Adenylyl sulfate + Orthophosphate (R00508, EC 3.1.3.7). Catalysed by bifunctional oligoribonuclease and PAP phosphatase NrnA: QWT69_05650.
  sn-Glycerol 3-phosphate <=> Glycerone phosphate. sn-Glycerol 3-phosphate + NAD+ <=> Glycerone phosphate + NADH + H+ (R00842, EC 1.1.1.94). Catalysed by glycerol-3-phosphate dehydrogenase (NAD(P)+): QWT69_08415.
  sn-Glycerol 3-phosphate <=> Glycerone phosphate. sn-Glycerol 3-phosphate + NADP+ <=> Glycerone phosphate + NADPH + H+ (R00844, EC 1.1.1.94). Catalysed by glycerol-3-phosphate dehydrogenase (NAD(P)+): QWT69_08415.
  sn-Glycerol 3-phosphate <=> Glycerol. ATP + Glycerol <=> ADP + sn-Glycerol 3-phosphate (R00847, EC 2.7.1.30). Catalysed by glycerol kinase: glpK (QWT69_03315), glpK (QWT69_08755).
  sn-Glycerol 3-phosphate <=> Glycerone phosphate. sn-Glycerol 3-phosphate + FAD <=> Glycerone phosphate + FADH2 (R00848, EC 1.1.5.3). Catalysed by glycerol-3-phosphate dehydrogenase: QWT69_03320, QWT69_08750.
  sn-Glycerol 3-phosphate <=> 1-Acyl-sn-glycerol 3-phosphate. Acyl phosphate + sn-Glycerol 3-phosphate <=> 1-Acyl-sn-glycerol 3-phosphate + Orthophosphate (R12241, EC 2.3.1.275). Catalysed by acyl phosphate:glycerol-3-phosphate acyltransferase: QWT69_01210, plsY (QWT69_07935).
  1,2-Diacyl-sn-glycerol <=> Phosphatidate. ATP + 1,2-Diacyl-sn-glycerol <=> ADP + Phosphatidate (R02240, EC 2.7.1.107). Catalysed by diacylglycerol kinase (ATP): QWT69_12445.
  Diglucosyldiacylglycerol <=> Glycerophosphoglycoglycerolipid. Phosphatidylglycerol + Diglucosyldiacylglycerol <=> 1,2-Diacyl-sn-glycerol + Glycerophosphoglycoglycerolipid (R05081, EC 2.7.8.20). Catalysed by lipoteichoic acid synthase: QWT69_07040.
  alpha-Kojibiosyldiacylglycerol <=> Glycerophosphoglycoglycerolipid. Phosphatidylglycerol + alpha-Kojibiosyldiacylglycerol <=> 1,2-Diacyl-sn-glycerol + Glycerophosphoglycoglycerolipid (R10849, EC 2.7.8.20). Catalysed by lipoteichoic acid synthase: QWT69_07040.
  N-Acetyl-D-glucosamine 6-phosphate <=> D-Glucosamine 6-phosphate. N-Acetyl-D-glucosamine 6-phosphate + H2O <=> D-Glucosamine 6-phosphate + Acetate (R02059, EC 3.5.1.25). Catalysed by N-acetylglucosamine-6-phosphate deacetylase: nagA (QWT69_03195).
  N-Acetyl-D-glucosamine 6-phosphate <=> N-Acetyl-D-mannosamine 6-phosphate (R02087, EC 5.1.3.9). Catalysed by N-acylglucosamine-6-phosphate 2-epimerase: QWT69_03185.
  CDP-diacylglycerol <=> Phosphatidylglycerophosphate. CDP-diacylglycerol + sn-Glycerol 3-phosphate <=> CMP + Phosphatidylglycerophosphate (R01801, EC 2.7.8.5). Catalysed by CDP-diacylglycerol---glycerol-3-phosphate 3-phosphatidyltransferase: pgsA (QWT69_08810).
  Phosphatidylglycerophosphate <=> Phosphatidylglycerol. Phosphatidylglycerophosphate + H2O <=> Phosphatidylglycerol + Orthophosphate (R02029, EC 3.1.3.27). Catalysed by phosphatidylglycerophosphatase: QWT69_06690.
  Cardiolipin <=> Phosphatidylglycerol. 2 Phosphatidylglycerol <=> Cardiolipin + Glycerol (R07390, EC 2.7.8.-). Catalysed by cardiolipin synthase A/B: cls (QWT69_14790).
  D-Glucose 6-phosphate <=> D-Fructose 6-phosphate (R00771, EC 5.3.1.9). Catalysed by glucose-6-phosphate isomerase: QWT69_11135.
  D-Ornithine <=> 5-Amino-2-oxopentanoic acid. D-Ornithine + 2-Oxo acid <=> 5-Amino-2-oxopentanoic acid + D-Amino acid (R02459, EC 2.6.1.21). Catalysed by D-alanine transaminase: dat.
  Glutathione <=> Cys-Gly. Glutathione + H2O <=> Cys-Gly + L-Glutamate (R00494, EC 3.4.19.13). Catalysed by gamma-glutamyltranspeptidase / glutathione hydrolase: QWT69_03325.
  Cys-Gly <=> Glycine + L-Cysteine. Cys-Gly + H2O <=> L-Cysteine + Glycine (R00899, EC 3.4.11.1). Catalysed by leucyl aminopeptidase: QWT69_03090, QWT69_10435, QWT69_10860.
  Glutathione <=> (5-L-Glutamyl)-L-amino acid. Glutathione + L-Amino acid <=> Cys-Gly + (5-L-Glutamyl)-L-amino acid (R01262, EC 2.3.2.2). Catalysed by gamma-glutamyltranspeptidase / glutathione hydrolase: QWT69_03325.
  R-S-Glutathione <=> R-S-Cysteinylglycine. R-S-Glutathione + H2O <=> R-S-Cysteinylglycine + L-Glutamate (R03916, EC 2.3.2.2). Catalysed by gamma-glutamyltranspeptidase / glutathione hydrolase: QWT69_03325.
  R-S-Cysteinylglycine <=> S-Substituted L-cysteine. R-S-Cysteinylglycine + H2O <=> S-Substituted L-cysteine + Glycine (R04951, EC 3.4.11.1). Catalysed by leucyl aminopeptidase: QWT69_03090, QWT69_10435, QWT69_10860.
  Glutathione disulfide <=> Glutathione. 2 Glutathione + NADP+ <=> Glutathione disulfide + NADPH + H+ (R00115, EC 1.8.1.7). Catalysed by glutathione reductase (NADPH): QWT69_14205.
  Glutathione disulfide <=> Glutathione. Hydrogen peroxide + 2 Glutathione <=> Glutathione disulfide + 2 H2O (R00274, EC 1.11.1.9). Catalysed by glutathione peroxidase: QWT69_14150.
  Nitroalkane <=> Nitrite. Ethylnitronate + Oxygen + Reduced FMN <=> Acetaldehyde + Nitrite + FMN + H2O (R00025, EC 1.13.12.16). Catalysed by nitronate monooxygenase: QWT69_15390.
  Peptide <=> L-Proline. Peptide + H2O <=> L-Proline + Peptide (R00135, EC 3.4.11.5). Catalysed by proline iminopeptidase: QWT69_15470.
  (R)-Malate <=> Pyruvate. (R)-Malate + NAD+ <=> Pyruvate + CO2 + NADH + H+ (R00215, EC 1.1.1.83). Catalysed by tartrate dehydrogenase/decarboxylase / D-malate dehydrogenase: QWT69_03115.
  4-Hydroxy-2-oxoglutarate <=> Glyoxylate. 4-Hydroxy-2-oxoglutarate <=> Pyruvate + Glyoxylate (R00470, EC 4.1.3.42). Catalysed by 2-dehydro-3-deoxyphosphogluconate aldolase / (4S)-4-hydroxy-2-oxoglutarate aldolase: QWT69_02915.
  ITP <=> IDP. ITP + H2O <=> IDP + Orthophosphate (R00719, EC 3.6.1.73). Catalysed by inosine/xanthosine triphosphatase: QWT69_05425.
  ITP <=> IMP. ITP + H2O <=> IMP + Diphosphate (R00720, EC 3.6.1.66). Catalysed by XTP/dITP diphosphohydrolase: QWT69_06075.
  ITP <=> IDP. ATP + IDP <=> ADP + ITP (R00722, EC 2.7.4.6). Catalysed by nucleoside-diphosphate kinase: ndk.
  D-Ribose <=> D-Ribose 5-phosphate. ATP + D-Ribose <=> ADP + D-Ribose 5-phosphate (R01051, EC 2.7.1.15). Catalysed by ribokinase: rbsK (QWT69_03275).
  ADP-ribose <=> D-Ribose 5-phosphate. ADP-ribose + H2O <=> AMP + D-Ribose 5-phosphate (R01054, EC 3.6.1.13, 3.6.1.-). Catalysed by ADP-ribose diphosphatase: QWT69_08610, QWT69_14055.
  Butanoylphosphate <=> Butanoyl-CoA. Butanoyl-CoA + Orthophosphate <=> CoA + Butanoylphosphate (R01174, EC 2.3.1.19). Catalysed by phosphate butyryltransferase: yqiS (QWT69_07290).
  O-Acetyl-L-homoserine <=> L-Homocysteine. O-Acetyl-L-homoserine + Hydrogen sulfide <=> L-Homocysteine + Acetate (R01287, EC 2.5.1.49). Catalysed by O-acetylhomoserine (thiol)-lyase: QWT69_01215.
  Acyl-[acyl-carrier protein] <=> trans-2,3-Dehydroacyl-[acyl-carrier protein]. Acyl-[acyl-carrier protein] + NADP+ <=> trans-2,3-Dehydroacyl-[acyl-carrier protein] + NADPH + H+ (R01404, EC 1.3.1.10). Catalysed by enoyl-[acyl-carrier protein] reductase I: QWT69_10370.
  Cob(I)alamin <=> Cobamide coenzyme. ATP + Cob(I)alamin <=> Triphosphate + Cobamide coenzyme (R01492, EC 2.5.1.17). Catalysed by cob(I)alamin adenosyltransferase: QWT69_02250.
  Deoxycytidine <=> dCMP. ATP + Deoxycytidine <=> ADP + dCMP (R01666, EC 2.7.1.74). Catalysed by deoxyadenosine/deoxycytidine kinase: QWT69_00145.
  Butanoylphosphate <=> Butanoic acid. ATP + Butanoic acid <=> ADP + Butanoylphosphate (R01688, EC 2.7.2.7). Catalysed by butyrate kinase: buk (QWT69_07300).
  (R)-S-Lactoylglutathione <=> (R)-Lactate. (R)-S-Lactoylglutathione + H2O <=> Glutathione + (R)-Lactate (R01736, EC 3.1.2.6). Catalysed by hydroxyacylglutathione hydrolase: QWT69_07055.
  2-Keto-D-gluconic acid <=> D-Gluconic acid. D-Gluconic acid + NADP+ <=> 2-Keto-D-gluconic acid + NADPH + H+ (R01739, EC 1.1.1.215). Catalysed by glyoxylate/hydroxypyruvate/2-ketogluconate reductase: QWT69_02945.
  2-Keto-D-gluconic acid <=> D-Gluconic acid. D-Gluconic acid + FAD <=> 2-Keto-D-gluconic acid + FADH2 (R01741, EC 1.1.99.3). Catalysed by gluconate 2-dehydrogenase alpha chain: QWT69_00900; gluconate 2-dehydrogenase gamma chain: QWT69_00895.
  O-Acetyl-L-homoserine <=> L-Homoserine. Acetyl-CoA + L-Homoserine <=> CoA + O-Acetyl-L-homoserine (R01776, EC 2.3.1.31). Catalysed by homoserine O-succinyltransferase/O-acetyltransferase: metA.
  O-Acetyl-L-homoserine <=> L-Homocysteine. O-Acetyl-L-homoserine + Thiosulfate + Thioredoxin + H+ <=> L-Homocysteine + Sulfite + Thioredoxin disulfide + Acetate (R02026). Catalysed by cystathionine gamma-synthase: QWT69_12645; O-acetylhomoserine (thiol)-lyase: QWT69_01215.
  Imidazole-4-acetaldehyde <=> Imidazole-4-acetate. Imidazole-4-acetaldehyde + NAD+ + H2O <=> Imidazole-4-acetate + NADH + H+ (R04065, EC 1.2.1.3). Catalysed by aldehyde dehydrogenase (NAD+): QWT69_03125, QWT69_13680.
  (S)-Lactaldehyde <=> Methylglyoxal. (S)-Lactaldehyde + NADP+ <=> Methylglyoxal + NADPH + H+ (R02260, EC 1.1.1.283). Catalysed by methylglyoxal/glyoxal reductase: QWT69_11865.
  Nicotinamide-beta-riboside <=> Nicotinamide. Nicotinamide-beta-riboside + Orthophosphate <=> Nicotinamide + alpha-D-Ribose 1-phosphate (R02294, EC 2.4.2.1). Catalysed by purine-nucleoside phosphorylase: deoD.
  Nicotinamide D-ribonucleotide <=> NAD+. ATP + Nicotinamide D-ribonucleotide <=> Diphosphate + NAD+ (R00137, EC 2.7.7.1, 2.7.7.18). Catalysed by nicotinate-nucleotide adenylyltransferase: QWT69_06710, nadD; HTH-type transcriptional regulator, transcriptional repressor of NAD biosynthesis genes: nadR.
  Nicotinamide-beta-riboside <=> Nicotinamide D-ribonucleotide. ATP + Nicotinamide-beta-riboside <=> ADP + Nicotinamide D-ribonucleotide (R02324, EC 2.7.1.22). Catalysed by HTH-type transcriptional regulator, transcriptional repressor of NAD biosynthesis genes: nadR.
  Deoxycytidine <=> Deoxyuridine. Deoxycytidine + H2O <=> Deoxyuridine + Ammonia (R02485, EC 3.5.4.5). Catalysed by cytidine deaminase: QWT69_06870.
  Deoxyuridine <=> dUMP. ATP + Deoxyuridine <=> ADP + dUMP (R02099, EC 2.7.1.21). Catalysed by thymidine kinase: QWT69_02360.
  Deoxyuridine <=> Uracil. Deoxyuridine + Orthophosphate <=> Uracil + 2-Deoxy-D-ribose 1-phosphate (R02484, EC 2.4.2.2, 2.4.2.1). Catalysed by pyrimidine-nucleoside phosphorylase: QWT69_08585; purine-nucleoside phosphorylase: deoD.
  beta-D-Fructose 6-phosphate <=> alpha-D-Glucose 6-phosphate. alpha-D-Glucose 6-phosphate <=> beta-D-Fructose 6-phosphate (R02740, EC 5.3.1.9). Catalysed by glucose-6-phosphate isomerase: QWT69_11135.
  2-Deoxy-D-ribose 1-phosphate <=> 2-Deoxy-D-ribose 5-phosphate (R02749, EC 5.4.2.7). Catalysed by phosphopentomutase: deoB.
  2-Deoxy-D-ribose 5-phosphate <=> D-Glyceraldehyde 3-phosphate. 2-Deoxy-D-ribose 5-phosphate <=> D-Glyceraldehyde 3-phosphate + Acetaldehyde (R01066, EC 4.1.2.4). Catalysed by deoxyribose-phosphate aldolase: deoC (QWT69_06815).
  2-Deoxy-D-ribose 5-phosphate <=> Deoxyribose. 2-Deoxy-D-ribose 5-phosphate + ADP <=> Deoxyribose + ATP (R02750, EC 2.7.1.15). Catalysed by ribokinase: rbsK.
  3-Oxoacyl-[acyl-carrier protein] <=> (3R)-3-Hydroxyacyl-[acyl-carrier protein]. (3R)-3-Hydroxyacyl-[acyl-carrier protein] + NADP+ <=> 3-Oxoacyl-[acyl-carrier protein] + NADPH + H+ (R02767, EC 1.1.1.100). Catalysed by 3-oxoacyl-[acyl-carrier protein] reductase: QWT69_03120, QWT69_04475, QWT69_08825, fabG, QWT69_16875.
  (3R)-3-Hydroxyacyl-[acyl-carrier protein] <=> trans-2,3-Dehydroacyl-[acyl-carrier protein]. (3R)-3-Hydroxyacyl-[acyl-carrier protein] <=> trans-2,3-Dehydroacyl-[acyl-carrier protein] + H2O (R10208, EC 4.2.1.59). Catalysed by 3-hydroxyacyl-[acyl-carrier-protein] dehydratase: fabZ.
  UDP-N-acetylmuramoyl-L-alanine <=> UDP-N-acetylmuramoyl-L-alanyl-D-glutamate. ATP + UDP-N-acetylmuramoyl-L-alanine + D-Glutamate <=> ADP + Orthophosphate + UDP-N-acetylmuramoyl-L-alanyl-D-glutamate (R02783, EC 6.3.2.9). Catalysed by UDP-N-acetylmuramoylalanine--D-glutamate ligase: murD (QWT69_09560).
  UDP-N-acetylmuramoyl-L-alanyl-D-glutamate <=> UDP-N-acetylmuramoyl-L-alanyl-gamma-D-glutamyl-L-lysine. ATP + UDP-N-acetylmuramoyl-L-alanyl-D-glutamate + L-Lysine <=> ADP + Orthophosphate + UDP-N-acetylmuramoyl-L-alanyl-gamma-D-glutamyl-L-lysine (R02786, EC 6.3.2.7). Catalysed by UDP-N-acetylmuramoyl-L-alanyl-D-glutamate-L-lysine ligase: QWT69_10070.
  UDP-N-acetylmuramoyl-L-alanyl-gamma-D-glutamyl-L-lysine <=> UDPMurNAc(oyl-L-Ala-D-gamma-Glu-L-Lys-D-Ala-D-Ala). ATP + UDP-N-acetylmuramoyl-L-alanyl-gamma-D-glutamyl-L-lysine + D-Alanyl-D-alanine <=> ADP + Orthophosphate + UDPMurNAc(oyl-L-Ala-D-gamma-Glu-L-Lys-D-Ala-D-Ala) (R04573, EC 6.3.2.10). Catalysed by UDP-N-acetylmuramoyl-tripeptide--D-alanyl-D-alanine ligase: murF, QWT69_07965, QWT69_07975.
  UDPMurNAc(oyl-L-Ala-D-gamma-Glu-L-Lys-D-Ala-D-Ala) <=> MurAc(oyl-L-Ala-D-gamma-Glu-L-Lys-D-Ala-D-Ala)-diphospho-undecaprenol. UDPMurNAc(oyl-L-Ala-D-gamma-Glu-L-Lys-D-Ala-D-Ala) + di-trans,poly-cis-Undecaprenyl phosphate <=> UMP + MurAc(oyl-L-Ala-D-gamma-Glu-L-Lys-D-Ala-D-Ala)-diphospho-undecaprenol (R05629, EC 2.7.8.13). Catalysed by phospho-N-acetylmuramoyl-pentapeptide-transferase: mraY.
  MurAc(oyl-L-Ala-D-gamma-Glu-L-Lys-D-Ala-D-Ala)-diphospho-undecaprenol <=> Undecaprenyl-diphospho-N-acetylmuramoyl-(N-acetylglucosamine)-L-alanyl-gamma-D-glutamyl-L-lysyl-D-alanyl-D-alanine. MurAc(oyl-L-Ala-D-gamma-Glu-L-Lys-D-Ala-D-Ala)-diphospho-undecaprenol + UDP-N-acetyl-alpha-D-glucosamine <=> Undecaprenyl-diphospho-N-acetylmuramoyl-(N-acetylglucosamine)-L-alanyl-gamma-D-glutamyl-L-lysyl-D-alanyl-D-alanine + UDP (R05662, EC 2.4.1.227). Catalysed by UDP-N-acetylglucosamine--N-acetylmuramyl-(pentapeptide) pyrophosphoryl-undecaprenol N-acetylglucosamine transferase: QWT69_07770.
  XTP <=> Xanthosine 5'-phosphate. XTP + H2O <=> Xanthosine 5'-phosphate + Diphosphate (R02720, EC 3.6.1.66). Catalysed by XTP/dITP diphosphohydrolase: QWT69_06075.
  Pantetheine <=> Pantetheine 4'-phosphate. ATP + Pantetheine <=> ADP + Pantetheine 4'-phosphate (R02971, EC 2.7.1.33). Catalysed by type III pantothenate kinase: QWT69_00485.
  UDP-N-acetylmuramoyl-L-alanine <=> UDP-N-acetylmuramate. ATP + UDP-N-acetylmuramate + L-Alanine <=> ADP + Orthophosphate + UDP-N-acetylmuramoyl-L-alanine (R03193, EC 6.3.2.8). Catalysed by UDP-N-acetylmuramate--alanine ligase: murC (QWT69_05450).
  O-Acetyl-L-homoserine <=> L-Cystathionine. O-Acetyl-L-homoserine + L-Cysteine <=> L-Cystathionine + Acetate (R03217, EC 2.5.1.48). Catalysed by cystathionine gamma-synthase: QWT69_12645.
  4-Trimethylammoniobutanal <=> 4-Trimethylammoniobutanoate. 4-Trimethylammoniobutanal + NAD+ + H2O <=> 4-Trimethylammoniobutanoate + NADH + H+ (R03283, EC 1.2.1.3). Catalysed by aldehyde dehydrogenase (NAD+): QWT69_03125, QWT69_13680.
  3-Hydroxyphenylacetate <=> 3,4-Dihydroxyphenylacetate. 3-Hydroxyphenylacetate + Oxygen + NADH + H+ <=> 3,4-Dihydroxyphenylacetate + NAD+ + H2O (R03299, EC 1.14.14.9). Catalysed by 4-hydroxyphenylacetate 3-monooxygenase: hpaB; FAD reductase [NAD(P)H]: QWT69_02010.
  2',3'-Cyclic AMP <=> 3'-AMP. 2',3'-Cyclic AMP + H2O <=> 3'-AMP (R03537, EC 3.1.4.16). Catalysed by 2',3'-cyclic-nucleotide 2'-phosphodiesterase / 3'-nucleotidase: QWT69_03990; 2',3'-cyclic-nucleotide 2'-phosphodiesterase: QWT69_08790.
  3'-AMP <=> Adenosine. 3'-AMP + H2O <=> Adenosine + Orthophosphate (R01562, EC 3.1.3.6). Catalysed by 2',3'-cyclic-nucleotide 2'-phosphodiesterase / 3'-nucleotidase: QWT69_03990.
  2',3'-Cyclic UMP <=> 3'-UMP. 2',3'-Cyclic UMP + H2O <=> 3'-UMP (R03538, EC 3.1.4.16). Catalysed by 2',3'-cyclic-nucleotide 2'-phosphodiesterase / 3'-nucleotidase: QWT69_03990; 2',3'-cyclic-nucleotide 2'-phosphodiesterase: QWT69_08790.
  3'-UMP <=> Uridine. 3'-UMP + H2O <=> Uridine + Orthophosphate (R01877, EC 3.1.3.6). Catalysed by 2',3'-cyclic-nucleotide 2'-phosphodiesterase / 3'-nucleotidase: QWT69_03990.
  Carbamate <=> Carbamoyl phosphate. ATP + Carbamate <=> ADP + Carbamoyl phosphate (R01395, EC 6.3.5.5). Catalysed by carbamoyl-phosphate synthase large subunit: carB; carbamoyl-phosphate synthase small subunit: QWT69_09440.
  D-Allose 6-phosphate <=> D-Allulose 6-phosphate (R09030, EC 5.3.1.6). Catalysed by ribose 5-phosphate isomerase B: rpiB.
  L-Selenocysteine <=> L-Alanine + Hydrogen selenide. L-Selenocysteine + Reduced acceptor <=> Hydrogen selenide + L-Alanine + Acceptor (R03599, EC 4.4.1.16). Catalysed by cysteine desulfurase / selenocysteine lyase: QWT69_10985.
  Hydrogen selenide <=> Selenophosphoric acid. ATP + Hydrogen selenide + H2O <=> AMP + Selenophosphoric acid + Orthophosphate (R03595, EC 2.7.9.3). Catalysed by selenide, water dikinase: selD (QWT69_07625).
  Phylloquinone <=> Phylloquinol. Phylloquinone + NADH + H+ <=> Phylloquinol + NAD+ (R03816, EC 1.6.5.2). Catalysed by NAD(P)H dehydrogenase (quinone): wrbA.
  Glutaminyl-tRNA <=> L-Glutamyl-tRNA(Gln). Glutaminyl-tRNA + L-Glutamate + Orthophosphate + ADP <=> L-Glutamyl-tRNA(Gln) + L-Glutamine + ATP + H2O (R03905, EC 6.3.5.7). Catalysed by aspartyl-tRNA(Asn)/glutamyl-tRNA(Gln) amidotransferase subunit A: gatA (QWT69_12460); aspartyl-tRNA(Asn)/glutamyl-tRNA(Gln) amidotransferase subunit B: gatB (QWT69_12455); aspartyl-tRNA(Asn)/glutamyl-tRNA(Gln) amidotransferase subunit C: gatC (QWT69_12465).
  L-Glutamyl-tRNA(Gln) <=> L-Glutamate. ATP + L-Glutamate + tRNA(Gln) <=> AMP + Diphosphate + L-Glutamyl-tRNA(Gln) (R03651, EC 6.1.1.24). Catalysed by nondiscriminating glutamyl-tRNA synthetase: gltX.
  2',3'-Cyclic CMP <=> 3'-CMP. 2',3'-Cyclic CMP + H2O <=> 3'-CMP (R03929, EC 3.1.4.16). Catalysed by 2',3'-cyclic-nucleotide 2'-phosphodiesterase / 3'-nucleotidase: QWT69_03990; 2',3'-cyclic-nucleotide 2'-phosphodiesterase: QWT69_08790.
  3'-CMP <=> Cytidine. 3'-CMP + H2O <=> Cytidine + Orthophosphate (R02370, EC 3.1.3.6). Catalysed by 2',3'-cyclic-nucleotide 2'-phosphodiesterase / 3'-nucleotidase: QWT69_03990.
  3-Hydroxyisovaleryl-CoA <=> 3-Methylcrotonyl-CoA. 3-Hydroxyisovaleryl-CoA <=> 3-Methylcrotonyl-CoA + H2O (R04137, EC 4.2.1.17). Catalysed by enoyl-CoA hydratase: QWT69_13690.
  (2S,3S)-3-Hydroxy-2-methylbutanoyl-CoA <=> 2-Methylbut-2-enoyl-CoA. (2S,3S)-3-Hydroxy-2-methylbutanoyl-CoA <=> 2-Methylbut-2-enoyl-CoA + H2O (R04204, EC 4.2.1.17). Catalysed by enoyl-CoA hydratase: QWT69_13690.
  2-Methylbut-2-enoyl-CoA <=> (S)-2-Methylbutanoyl-CoA. (S)-2-Methylbutanoyl-CoA + Acceptor <=> 2-Methylbut-2-enoyl-CoA + Reduced acceptor (R03172, EC 1.3.8.1, 1.3.8.7). Catalysed by butyryl-CoA dehydrogenase: QWT69_02290; acyl-CoA dehydrogenase: QWT69_01370.
  5-Hydroxyindoleacetaldehyde <=> 5-Hydroxyindoleacetate. 5-Hydroxyindoleacetaldehyde + NAD+ + H2O <=> 5-Hydroxyindoleacetate + H+ + NADH (R04903, EC 1.2.1.3). Catalysed by aldehyde dehydrogenase (NAD+): QWT69_03125, QWT69_13680.
  L-Selenocysteine <=> L-Selenocystathionine. O-Phosphorylhomoserine + L-Selenocysteine <=> L-Selenocystathionine + Orthophosphate (R04944, EC 2.5.1.48). Catalysed by cystathionine gamma-synthase: QWT69_12645.
  L-Selenocystathionine <=> Selenohomocysteine. L-Selenocystathionine + H2O <=> Selenohomocysteine + Ammonia + Pyruvate (R04941, EC 4.4.1.13). Catalysed by cysteine-S-conjugate beta-lyase: QWT69_10790.
  Selenohomocysteine <=> L-Selenomethionine. Selenohomocysteine + 5-Methyltetrahydropteroyltri-L-glutamate <=> L-Selenomethionine + Tetrahydropteroyltri-L-glutamate (R09365, EC 2.1.1.13). Catalysed by 5-methyltetrahydrofolate--homocysteine methyltransferase: metH; methionine synthase / methylenetetrahydrofolate reductase (NADH): QWT69_15990.
  L-Selenomethionine <=> Methaneselenol. L-Selenomethionine + H2O <=> Methaneselenol + Ammonia + 2-Oxobutanoate (R04770, EC 4.4.1.11). Catalysed by methionine-gamma-lyase: megL.
  L-Selenomethionine <=> Selenomethionyl-tRNA(Met). ATP + L-Selenomethionine + tRNA(Met) <=> AMP + Diphosphate + Selenomethionyl-tRNA(Met) (R04773, EC 6.1.1.10). Catalysed by methionyl-tRNA synthetase: metG (QWT69_00285), metG (QWT69_01265).
  L-Selenocysteine <=> L-Selenocystathionine. O-Succinyl-L-homoserine + L-Selenocysteine <=> L-Selenocystathionine + Succinate (R04946, EC 2.5.1.48). Catalysed by cystathionine gamma-synthase: QWT69_12645.
  2',3'-Cyclic GMP <=> Guanosine 3'-phosphate. 2',3'-Cyclic GMP + H2O <=> Guanosine 3'-phosphate (R05135, EC 3.1.4.16). Catalysed by 2',3'-cyclic-nucleotide 2'-phosphodiesterase / 3'-nucleotidase: QWT69_03990; 2',3'-cyclic-nucleotide 2'-phosphodiesterase: QWT69_08790.
  Guanosine 3'-phosphate <=> Guanosine. Guanosine 3'-phosphate + H2O <=> Guanosine + Orthophosphate (R02148, EC 3.1.3.6). Catalysed by 2',3'-cyclic-nucleotide 2'-phosphodiesterase / 3'-nucleotidase: QWT69_03990.
  trans-3-Chloroacrylic acid <=> trans-3-Chloroallyl aldehyde. trans-3-Chloroallyl aldehyde + H2O <=> trans-3-Chloroacrylic acid + 2 H+ (R05237, EC 1.2.1.3). Catalysed by aldehyde dehydrogenase (NAD+): QWT69_03125, QWT69_13680.
  cis-3-Chloroacrylic acid <=> cis-3-Chloroallyl aldehyde. cis-3-Chloroallyl aldehyde + H2O <=> cis-3-Chloroacrylic acid + 2 H+ (R05238, EC 1.2.1.3). Catalysed by aldehyde dehydrogenase (NAD+): QWT69_03125, QWT69_13680.
  Chloroacetic acid <=> Chloroacetaldehyde. Chloroacetaldehyde + NAD+ + H2O <=> Chloroacetic acid + NADH + H+ (R05286, EC 1.2.1.3). Catalysed by aldehyde dehydrogenase (NAD+): QWT69_03125, QWT69_13680.
  Chloroacetic acid <=> Glycolate. Chloroacetic acid + H2O <=> Glycolate + Hydrochloric acid (R05287, EC 3.8.1.2). Catalysed by 2-haloacid dehalogenase: QWT69_16975.
  4-Chlorocatechol <=> 5-Chloro-2-hydroxymuconic semialdehyde. 4-Chlorocatechol + Oxygen <=> 5-Chloro-2-hydroxymuconic semialdehyde (R05406, EC 1.13.11.2). Catalysed by catechol 2,3-dioxygenase: QWT69_01050.
  (R,R)-Tartaric acid <=> 2-Hydroxy-3-oxosuccinate. (R,R)-Tartaric acid + NAD+ <=> 2-Hydroxy-3-oxosuccinate + NADH + H+ (R06180, EC 1.1.1.93). Catalysed by tartrate dehydrogenase/decarboxylase / D-malate dehydrogenase: QWT69_03115.
  (R)-Lipoate <=> Lipoyl-AMP. ATP + (R)-Lipoate <=> Diphosphate + Lipoyl-AMP (R07770, EC 6.3.1.20). Catalysed by lipoate---protein ligase: QWT69_04200.
  FADH2 <=> FAD. FAD + NADPH + H+ <=> FADH2 + NADP+ (R09520, EC 1.5.1.45). Catalysed by FAD reductase [NAD(P)H]: QWT69_02010.
  FADH2 <=> FAD. FADH2 + NAD+ <=> FAD + NADH + H+ (R09748, EC 1.5.1.45). Catalysed by FAD reductase [NAD(P)H]: QWT69_02010.
  (S)-2-Aminobutanoate <=> 2-Oxobutanoate. (S)-2-Aminobutanoate + 2-Oxoglutarate <=> 2-Oxobutanoate + L-Glutamate (R10991, EC 2.6.1.42). Catalysed by branched-chain amino acid aminotransferase: QWT69_08095, QWT69_08660.
  (R)-Lipoate <=> Enzyme N6-(lipoyl)lysine. ATP + (R)-Lipoate + [Lipoyl-carrier protein]-L-lysine <=> Protein N6-(lipoyl)lysine + AMP + Diphosphate (R11143, EC 6.3.1.20). Catalysed by lipoate---protein ligase: QWT69_04200.
  Acyl-[acyl-carrier protein] <=> Acyl phosphate. Acyl-[acyl-carrier protein] + Orthophosphate <=> Acyl phosphate + Acyl-carrier protein (R12240, EC 2.3.1.274). Catalysed by phosphate acyltransferase: plsX (QWT69_09310).
  (R)-Lipoate <=> Lipoylprotein. ATP + (R)-Lipoate + Glycine cleavage system H <=> Lipoylprotein + AMP + Diphosphate (R12433, EC 6.3.1.20). Catalysed by lipoate---protein ligase: QWT69_04200.
  Dihydrolipoate <=> Dihydrolipoyl-AMP. ATP + Dihydrolipoate <=> Dihydrolipoyl-AMP + Diphosphate (R12434). Catalysed by lipoate---protein ligase: QWT69_04200.
  Acyl-[acyl-carrier protein] + Malonyl-[acyl-carrier protein] <=> 3-Oxoacyl-[acyl-carrier protein] + CO2 + Acyl-carrier protein (R02768, EC 2.3.1.179). Catalysed by 3-oxoacyl-[acyl-carrier-protein] synthase II: fabF.

Other genes on the map
  atpB (QWT69_02450): (GenBank) F0F1 ATP synthase subunit A [K02108]
  atpF (QWT69_02460): (GenBank) F0F1 ATP synthase subunit B [K02109]
  atpE (QWT69_02455): (GenBank) F0F1 ATP synthase subunit C [K02110]
  atpA (QWT69_02470): (GenBank) F0F1 ATP synthase subunit alpha [K02111; EC 7.1.2.2, 7.2.2.1]
  atpD (QWT69_02480): (GenBank) F0F1 ATP synthase subunit beta [K02112; EC 7.1.2.2, 7.2.2.1]
  QWT69_02465: F0F1 ATP synthase subunit delta [K02113]
  QWT69_02485: F0F1 ATP synthase subunit epsilon [K02114]
  atpG (QWT69_02475): (GenBank) ATP synthase F1 subunit gamma [K02115]
  QWT69_04085: b(o/a)3-type cytochrome-c oxidase subunit 1 [K02274; EC 7.1.1.9]
  QWT69_07530: cbb3-type cytochrome c oxidase subunit I [K02274; EC 7.1.1.9]
  QWT69_09735: cbb3-type cytochrome c oxidase subunit I [K02274; EC 7.1.1.9]
  QWT69_04090: cytochrome c oxidase subunit II [K02275; EC 7.1.1.9]
  QWT69_07525: cytochrome c oxidase subunit II [K02275; EC 7.1.1.9]
  coxB (QWT69_09740): (GenBank) cytochrome c oxidase subunit II [K02275; EC 7.1.1.9]
  QWT69_09730: cytochrome (ubi)quinol oxidase subunit III [K02276; EC 7.1.1.9]
  QWT69_09725: cytochrome C oxidase subunit IV family protein [K02277; EC 7.1.1.9]
  nagB (QWT69_03200): (GenBank) glucosamine-6-phosphate deaminase [K02564; EC 3.5.99.6]
  QWT69_04100: glucosamine-6-phosphate deaminase [K02564; EC 3.5.99.6]
  QWT69_05500: transglycosylase domain-containing protein [K03693]
  QWT69_10875: NAD(P)/FAD-dependent oxidoreductase [K03885; EC 1.6.5.9]
  QWT69_08305: ubiquinol-cytochrome c reductase iron-sulfur subunit [K03886; EC 7.1.1.8]
  QWT69_08300: cytochrome b6 [K03887; EC 7.1.1.8]
  QWT69_08295: c-type cytochrome [K03888; EC 7.1.1.8]
  QWT69_08195: PBP1A family penicillin-binding protein [K05366; EC 2.4.99.28, 3.4.16.4]
  QWT69_00065: serine hydrolase [K07258; EC 3.4.16.4]
  QWT69_08535: D-alanyl-D-alanine carboxypeptidase [K07258; EC 3.4.16.4]
  QWT69_16340: D-alanyl-D-alanine carboxypeptidase family protein [K07258; EC 3.4.16.4]
  dacB (QWT69_07635): (GenBank) D-alanyl-D-alanine carboxypeptidase/D-alanyl-D-alanine-endopeptidase [K07259; EC 3.4.16.4, 3.4.21.-]
  dacB (QWT69_15230): (GenBank) D-alanyl-D-alanine carboxypeptidase/D-alanyl-D-alanine-endopeptidase [K07259; EC 3.4.16.4, 3.4.21.-]
  QWT69_14800: D-alanyl-D-alanine carboxypeptidase family protein [K07260; EC 3.4.17.14]
  QWT69_09570: penicillin-binding transpeptidase domain-containing protein [K08384]
  QWT69_09575: penicillin-binding protein [K08724]
  QWT69_05165: pyridoxal phosphate-dependent aminotransferase [K08969; EC 2.6.1.117]
  QWT69_11305: PBP1A family penicillin-binding protein [K12555; EC 2.4.99.28, 3.4.16.4]
  QWT69_10810: transglycosylase domain-containing protein [K18770; EC 2.4.99.28, 3.4.16.4]
  QWT69_02175: PBP1A family penicillin-binding protein [K21464; EC 2.4.99.28, 3.4.16.4]
  QWT69_07010: penicillin-binding protein 2 [K21465]
  QWT69_04620: fumarylacetoacetate hydrolase family protein [K29029; EC 5.3.2.2]

The pathway described above: Metabolic pathways - Sporosarcina oncorhynchi
KEGG pathway sow01100

Modules complete in this genome
  Lysine biosynthesis, DAP dehydrogenase pathway, aspartate => lysine (M00526)
  Valine/isoleucine biosynthesis, pyruvate => valine / 2-oxobutanoate => isoleucine (M00019)
  Cysteine biosynthesis, serine => cysteine (M00021)
  Shikimate pathway, phosphoenolpyruvate + erythrose-4P => chorismate (M00022)
  Tetrahydrofolate biosynthesis, GTP => THF (M00126)
  C10-C20 isoprenoid biosynthesis, bacteria (M00364)
  Ornithine biosynthesis, glutamate => ornithine (M00028)
  Pyrimidine degradation, uracil => beta-alanine, thymine => 3-aminoisobutanoate (M00046)
  Guanine ribonucleotide biosynthesis, IMP => GDP,GTP (M00050)
  Pyrimidine ribonucleotide biosynthesis, UMP => UDP/UTP,CDP/CTP (M00052)
  Deoxyribonucleotide biosynthesis, ADP/GDP/CDP/UDP => dATP/dGTP/dCTP/dUTP (M00053)
  beta-Oxidation, acyl-CoA synthesis (M00086)
  Polyamine biosynthesis, arginine => agmatine => putrescine => spermidine (M00133)
  C1-unit interconversion, prokaryotes (M00140)
  Histidine degradation, histidine => N-formiminoglutamate => glutamate (M00045)
  Citrate cycle, first carbon oxidation, oxaloacetate => 2-oxoglutarate (M00010)
  Citrate cycle, second carbon oxidation, 2-oxoglutarate => oxaloacetate (M00011)
  Glyoxylate cycle (M00012)
  Glycolysis, core module involving three-carbon compounds (M00002)
  Gluconeogenesis, oxaloacetate => fructose-6P (M00003)
  PRPP biosynthesis, ribose-5P => PRPP (M00005)
  NAD biosynthesis, aspartate => quinolinate => NAD (M00115)
  Pantothenate biosynthesis, valine/L-aspartate => pantothenate (M00119)
  Citrate cycle (TCA cycle, Krebs cycle) (M00009)
  Methionine biosynthesis, aspartate => homoserine => methionine (M00017)
  Threonine biosynthesis, aspartate => homoserine => threonine (M00018)
  Coenzyme A biosynthesis, pantothenate => CoA (M00120)
  C5 isoprenoid biosynthesis, non-mevalonate pathway (M00096)
  Cytochrome bc1 complex respiratory unit (M00151)
  Cytochrome c oxidase, prokaryotes (M00155)
  Glycine cleavage system (M00621)
  Isoleucine biosynthesis, threonine => 2-oxobutanoate => isoleucine (M00570)
  F-type ATPase, prokaryotes and chloroplasts (M00157)
  Leucine biosynthesis, 2-oxoisovalerate => 2-oxoisocaproate (M00432)
  Fatty acid biosynthesis, initiation (M00082)
  Fatty acid biosynthesis, elongation (M00083)
  Pyruvate oxidation, pyruvate => acetyl-CoA (M00307)
  beta-Oxidation (M00087)
  Phosphatidylethanolamine (PE) biosynthesis, PA => PS => PE (M00093)
  Arginine biosynthesis, ornithine => arginine (M00844)
  Lipoic acid biosynthesis, animals and bacteria, octanoyl-ACP => dihydrolipoyl-H => dihydrolipoyl-E2 (M00883)
  Molybdenum cofactor biosynthesis, GTP => molybdenum cofactor (M00880)
  UDP-L-FucNAc biosynthesis, UDP-GlcNAc => UDP-L-FucNAc (M00923)
  Proline degradation, proline => glutamate (M00970)
  Proline metabolism (M00972)
  Heme biosynthesis, bacteria, glutamyl-tRNA => coproporphyrin III => heme (M00926)
  Thiamine salvage pathway, HMP/HET => TMP (M00899)
  UDP-ManNAcA biosynthesis, UDP-GlcNAc => UDP-ManNAcA (M01014)
